Drug metabolism - other enzymes in Lacticaseibacillus casei
Subsystem of Lactobacillus casei strain B900021 (Tjmoutinho/Lactobacillus), a genome-scale metabolic model of Lacticaseibacillus casei. It holds 3 reactions and 3 genes.
The model file names no subsystems; reactions are grouped by the subsystem or pathway that their identifiers have in BiGG, VMH, KEGG or MetaCyc, so a group may be only a fragment of its pathway.

1. ATP:5-fluorouridine 5'-phosphotransferase (rxn11760_c), EC 2.7.1.48
   ATP + 5-Fluorouridine <-> ADP + 5-Fluorouridine monophosphate  (cytosol)
   Genes: 1582__SBML_DOTPSBML_DOT__peg_._2779

2. 5-fluorouridine monophosphate:diphosphate phospho-alpha-D-ribosyl-transferase (rxn11759_c), EC 2.4.2.10
   PRPP + 5-FU <-> PPi + 5-Fluorouridine monophosphate  (cytosol)
   Genes: 1582__SBML_DOTPSBML_DOT__peg_._916

3. 5'-deoxy-5-fluorocytidine aminohydrolase (rxn11749_c), EC 3.5.4.5
   H2O + H+ + 5'-Deoxy-5-fluorocytidine <-> NH3 + Doxifluridine  (cytosol)
   Genes: 1582__SBML_DOTPSBML_DOT__peg_._1788

Genes: 1582__SBML_DOTPSBML_DOT__peg_._2779, 1582__SBML_DOTPSBML_DOT__peg_._916, 1582__SBML_DOTPSBML_DOT__peg_._1788